Metabolic pathways - Colletotrichum fioriniae (part 8 of 11)
KEGG pathway cfj01100
Organism: Colletotrichum fioriniae (Eukaryotes > Fungi > Ascomycetes > Sordariomycetes)
Projected from a reference pathway through KEGG orthologs, so not all of it need apply to this organism.

[Further reactions]
* P1,P4-Bis(5'-adenosyl)tetraphosphate <=> ADP. ADP + ATP <=> Orthophosphate + P1,P4-Bis(5'-adenosyl)tetraphosphate (R00126, EC 2.7.7.53). Catalysed by sulfate adenylyltransferase (ADP) / ATP adenylyltransferase: CFIO01_05301.
* ATP <=> 3',5'-Cyclic AMP. ATP <=> 3',5'-Cyclic AMP + Diphosphate (R00089, EC 4.6.1.1). Catalysed by adenylate cyclase: CFIO01_04925.
* dATP <=> dADP. dATP + Pyruvate <=> dADP + Phosphoenolpyruvate (R01138, EC 2.7.1.40). Catalysed by pyruvate kinase: CFIO01_09430.
* dADP <=> dAMP. ATP + dAMP <=> ADP + dADP (R01547, EC 2.7.4.3). Catalysed by adenylate kinase: CFIO01_07683.
* Deoxyadenosine <=> Deoxyinosine. Deoxyadenosine + H2O <=> Deoxyinosine + Ammonia (R02556, EC 3.5.4.4). Catalysed by adenosine deaminase: CFIO01_03633; adenosine deaminase CECR1: CFIO01_09762, CFIO01_09985, CFIO01_10258.
* Sulfite <=> Sulfate. Sulfite + Oxygen + H2O <=> Sulfate + Hydrogen peroxide (R00533, EC 1.8.3.1). Catalysed by sulfite oxidase: CFIO01_04877, CFIO01_09244, CFIO01_09590.
* Hydrogen sulfide <=> S-Sulfanylglutathione. Hydrogen sulfide + Glutathione + Quinone <=> S-Sulfanylglutathione + Hydroquinone (R11929, EC 1.8.5.8). Catalysed by eukaryotic sulfide quinone oxidoreductase: CFIO01_09380.
* L-Methionine <=> L-Methionine S-oxide. L-Methionine + Thioredoxin disulfide + H2O <=> L-Methionine S-oxide + Thioredoxin (R02025, EC 1.8.4.14). Catalysed by L-methionine (R)-S-oxide reductase: CFIO01_09851.
* 1-(5'-Phosphoribosyl)-5-amino-4-imidazolecarboxamide <=> 5-Amino-4-imidazolecarboxyamide. 1-(5'-Phosphoribosyl)-5-amino-4-imidazolecarboxamide + Diphosphate <=> 5-Amino-4-imidazolecarboxyamide + 5-Phospho-alpha-D-ribose 1-diphosphate (R04378, EC 2.4.2.7). Catalysed by adenine phosphoribosyltransferase: CFIO01_08367.
* Hypoxanthine <=> Adenine. Adenine + H2O <=> Hypoxanthine + Ammonia (R01244, EC 3.5.4.2). Catalysed by adenine deaminase: CFIO01_11376.
* Dimethylallyl diphosphate <=> tRNA containing 6-isopentenyladenosine. Dimethylallyl diphosphate + tRNA adenine <=> Diphosphate + tRNA containing 6-isopentenyladenosine (R01122, EC 2.5.1.75). Catalysed by tRNA dimethylallyltransferase: CFIO01_08630.
* 3-Methyl-2-oxobutanoic acid <=> [Dihydrolipoyllysine-residue (2-methylpropanoyl)transferase] S-(2-methylpropanoyl)dihydrolipoyllysine. 3-Methyl-2-oxobutanoic acid + Enzyme N6-(lipoyl)lysine <=> [Dihydrolipoyllysine-residue (2-methylpropanoyl)transferase] S-(2-methylpropanoyl)dihydrolipoyllysine + CO2 (R01701, EC 1.2.4.4). Catalysed by 2-oxoisovalerate dehydrogenase E1 component subunit alpha: CFIO01_08229; 2-oxoisovalerate dehydrogenase E1 component subunit beta: CFIO01_13274.
* 2-Oxobutanoate <=> 2-(alpha-Hydroxypropyl)thiamine diphosphate. 2-Oxobutanoate + Thiamin diphosphate <=> 2-(alpha-Hydroxypropyl)thiamine diphosphate + CO2 (R10996, EC 1.2.4.4). Catalysed by 2-oxoisovalerate dehydrogenase E1 component subunit alpha: CFIO01_08229; 2-oxoisovalerate dehydrogenase E1 component subunit beta: CFIO01_13274.
* 2-(alpha-Hydroxypropyl)thiamine diphosphate <=> Enzyme N6-(S-propyldihydrolipoyl)lysine. 2-(alpha-Hydroxypropyl)thiamine diphosphate + Enzyme N6-(lipoyl)lysine <=> Enzyme N6-(S-propyldihydrolipoyl)lysine + Thiamin diphosphate (R10997, EC 1.2.4.4). Catalysed by 2-oxoisovalerate dehydrogenase E1 component subunit alpha: CFIO01_08229; 2-oxoisovalerate dehydrogenase E1 component subunit beta: CFIO01_13274.
* (S)-3-Methyl-2-oxopentanoic acid <=> [Dihydrolipoyllysine-residue (2-methylpropanoyl)transferase] S-(2-methylbutanoyl)dihydrolipoyllysine. (S)-3-Methyl-2-oxopentanoic acid + Enzyme N6-(lipoyl)lysine <=> [Dihydrolipoyllysine-residue (2-methylpropanoyl)transferase] S-(2-methylbutanoyl)dihydrolipoyllysine + CO2 (R04225, EC 1.2.4.4). Catalysed by 2-oxoisovalerate dehydrogenase E1 component subunit alpha: CFIO01_08229; 2-oxoisovalerate dehydrogenase E1 component subunit beta: CFIO01_13274.
* (S)-2-Methylbutanoyl-CoA <=> [Dihydrolipoyllysine-residue (2-methylpropanoyl)transferase] S-(2-methylbutanoyl)dihydrolipoyllysine. (S)-2-Methylbutanoyl-CoA + Enzyme N6-(dihydrolipoyl)lysine <=> CoA + [Dihydrolipoyllysine-residue (2-methylpropanoyl)transferase] S-(2-methylbutanoyl)dihydrolipoyllysine (R03174, EC 2.3.1.168). Catalysed by 2-oxoisovalerate dehydrogenase E2 component (dihydrolipoyl transacylase): CFIO01_11164.
* D-Fructose <=> D-Fructose 6-phosphate. ATP + D-Fructose <=> ADP + D-Fructose 6-phosphate (R00760, EC 2.7.1.1). Catalysed by hexokinase: CFIO01_01262, CFIO01_08237, CFIO01_13124, CFIO01_13484.
* D-Fructose <=> D-Fructose 1-phosphate. ATP + D-Fructose <=> ADP + D-Fructose 1-phosphate (R00866, EC 2.7.1.3). Catalysed by ketohexokinase: CFIO01_06771.
* D-Fructose 1-phosphate <=> Glycerone phosphate. D-Fructose 1-phosphate <=> Glycerone phosphate + D-Glyceraldehyde (R02568, EC 4.1.2.13). Catalysed by fructose-bisphosphate aldolase, class II: CFIO01_01234, CFIO01_03076, CFIO01_03500, CFIO01_07600, CFIO01_09201.
* alpha-D-Glucose <=> beta-D-Glucose (R01602, EC 5.1.3.3). Catalysed by aldose 1-epimerase: CFIO01_04257, CFIO01_05587, CFIO01_06451.
* beta-D-Glucose <=> beta-D-Glucose 6-phosphate. ATP + beta-D-Glucose <=> ADP + beta-D-Glucose 6-phosphate (R01600, EC 2.7.1.1). Catalysed by hexokinase: CFIO01_01262, CFIO01_08237, CFIO01_13124, CFIO01_13484.
* alpha-D-Glucose <=> Dextrin. Dextrin + H2O <=> D-Glucose + Dextrin (R01791, EC 3.2.1.10, 3.2.1.3). Catalysed by glucoamylase: CFIO01_00483, CFIO01_10180; oligo-1,6-glucosidase: CFIO01_02108, CFIO01_10281, CFIO01_11514.
* CTP <=> CMP. CTP + H2O <=> CMP + Diphosphate (R00515, EC 3.6.1.-). Catalysed by nucleoside triphosphate pyrophosphatase: CFIO01_08382.
* Cytidine <=> Uridine. Cytidine + H2O <=> Uridine + Ammonia (R01878, EC 3.5.4.5). Catalysed by cytidine deaminase: CFIO01_02984.
* Uridine <=> Uracil. Uridine + H2O <=> Uracil + D-Ribose (R01080, EC 3.2.2.3). Catalysed by uridine nucleosidase: CFIO01_11541.
* Uracil <=> Cytosine. Cytosine + H2O <=> Uracil + Ammonia (R00974, EC 3.5.4.1). Catalysed by cytosine/creatinine deaminase: CFIO01_02972.
* Malonate <=> Malonyl-CoA. ATP + Malonate + CoA <=> AMP + Diphosphate + Malonyl-CoA (R12300, EC 6.2.1.76, 6.2.1.-). Catalysed by malonyl-CoA/methylmalonyl-CoA synthetase: CFIO01_01577.
* Uracil <=> Pseudouridine 5'-phosphate. Uracil + D-Ribose 5-phosphate <=> Pseudouridine 5'-phosphate + H2O (R01055, EC 4.2.1.70). Catalysed by pseudouridylate synthase / pseudouridine kinase: CFIO01_11035.
* CMP <=> Cytidine. ATP + Cytidine <=> ADP + CMP (R00513, EC 2.7.1.48). Catalysed by uridine kinase: CFIO01_11561.
* CMP <=> Cytidine. UTP + Cytidine <=> UDP + CMP (R00516). Catalysed by uridine kinase: CFIO01_11561.
* CMP <=> Cytidine. GTP + Cytidine <=> GDP + CMP (R00517, EC 2.7.1.48). Catalysed by uridine kinase: CFIO01_11561.
* CMP <=> Cytidine. dATP + Cytidine <=> dADP + CMP (R01548). Catalysed by uridine kinase: CFIO01_11561.
* CMP <=> Cytidine. dGTP + Cytidine <=> dGDP + CMP (R02091). Catalysed by uridine kinase: CFIO01_11561.
* CMP <=> Cytidine. dCTP + Cytidine <=> dCDP + CMP (R02371). Catalysed by uridine kinase: CFIO01_11561.
* CMP <=> Cytidine. dUTP + Cytidine <=> dUDP + CMP (R02372). Catalysed by uridine kinase: CFIO01_11561.
* CTP <=> CDP. CTP + H2O <=> CDP + Orthophosphate (R00569, EC 3.6.1.5). Catalysed by Golgi apyrase: CFIO01_00504.
* CDP <=> CMP. ATP + CMP <=> ADP + CDP (R00512, EC 2.7.4.14). Catalysed by UMP-CMP kinase: CFIO01_08797, CFIO01_10244.
* CDP <=> CMP. CDP + H2O <=> CMP + Orthophosphate (R00514, EC 3.6.1.5). Catalysed by Golgi apyrase: CFIO01_00504.
* UTP <=> UDP. UTP + H2O <=> UDP + Orthophosphate (R00159, EC 3.6.1.5). Catalysed by Golgi apyrase: CFIO01_00504.
* dUDP <=> dUMP. ATP + dUMP <=> ADP + dUDP (R02098, EC 2.7.4.9). Catalysed by dTMP kinase: CFIO01_09735.
* dUMP <=> dCMP. dCMP + H2O <=> dUMP + Ammonia (R01663, EC 3.5.4.12). Catalysed by dCMP deaminase: CFIO01_05788.
* L-Lysine <=> (3S)-3,6-Diaminohexanoate (R00461, EC 5.4.3.2). Catalysed by lysine 2,3-aminomutase: CFIO01_10739.
* D-Proline <=> 1-Pyrroline-2-carboxylate. D-Proline + Oxygen <=> 1-Pyrroline-2-carboxylate + Hydrogen peroxide (R02894, EC 1.4.3.3). Catalysed by D-amino-acid oxidase: CFIO01_08378, CFIO01_08563, CFIO01_11282, CFIO01_12986.
* Cadaverine <=> 5-Aminopentanal. Cadaverine + H2O + Oxygen <=> 5-Aminopentanal + Ammonia + Hydrogen peroxide (R06740, EC 1.4.3.21). Catalysed by primary-amine oxidase: CFIO01_00373, CFIO01_00821, CFIO01_01534, CFIO01_01780, CFIO01_01924, CFIO01_02243, CFIO01_05627, CFIO01_08053, CFIO01_08408, CFIO01_08978.
* (S)-2,3,4,5-Tetrahydropyridine-2-carboxylate <=> L-Pipecolate. L-Pipecolate + Oxygen <=> (S)-2,3,4,5-Tetrahydropyridine-2-carboxylate + Hydrogen peroxide (R02204, EC 1.5.3.7). Catalysed by sarcosine oxidase / L-pipecolate oxidase: CFIO01_00379, CFIO01_04831, CFIO01_05030, CFIO01_07947, CFIO01_08111, CFIO01_08730, CFIO01_08734, CFIO01_11622, CFIO01_11894.
* D-Serine <=> Pyruvate. D-Serine <=> Pyruvate + Ammonia (R00221, EC 4.3.1.18). Catalysed by D-serine ammonia-lyase: CFIO01_00084, CFIO01_05050.
* L-Serine <=> Dehydroalanine. L-Serine <=> Dehydroalanine + H2O (R00590, EC 4.3.1.17). Catalysed by L-serine/L-threonine ammonia-lyase: CFIO01_10533.
* L-Serine <=> L-Cysteine. L-Serine + Hydrogen sulfide <=> L-Cysteine + H2O (R00891, EC 4.2.1.22). Catalysed by cystathionine beta-synthase: CFIO01_02868.
* L-Serine <=> 5,10-Methylenetetrahydromethanopterin. L-Serine + 5,6,7,8-Tetrahydromethanopterin <=> 5,10-Methylenetetrahydromethanopterin + Glycine + H2O (R09099, EC 2.1.2.1). Catalysed by glycine hydroxymethyltransferase: CFIO01_04239, CFIO01_07053.
* UDP-N-acetyl-alpha-D-glucosamine <=> Chitin. UDP-N-acetyl-alpha-D-glucosamine + Chitin <=> UDP + Chitin (R02335, EC 2.4.1.16). Catalysed by chitin synthase: CFIO01_00474, CFIO01_00475, CFIO01_03762, CFIO01_08989, CFIO01_09839, CFIO01_10504, CFIO01_12076, CFIO01_12746.
* Chitin <=> N-Acetyl-D-glucosamine. Chitin + H2O <=> N-Acetyl-D-glucosamine + Chitin (R01206, EC 3.2.1.14). Catalysed by chitinase: CFIO01_00742, CFIO01_03203, CFIO01_03558, CFIO01_05619, CFIO01_05755, CFIO01_06875, CFIO01_07177, CFIO01_09322, CFIO01_09953, CFIO01_10296, CFIO01_11106.
* Chitin <=> Chitobiose. Chitin + H2O <=> Chitobiose + Chitin (R02334, EC 3.2.1.14). Catalysed by chitinase: CFIO01_00742, CFIO01_03203, CFIO01_03558, CFIO01_05619, CFIO01_05755, CFIO01_06875, CFIO01_07177, CFIO01_09322, CFIO01_09953, CFIO01_10296, CFIO01_11106.
* Chitobiose <=> N-Acetyl-D-glucosamine. Chitobiose + H2O <=> 2 N-Acetyl-D-glucosamine (R00022, EC 3.2.1.52). Catalysed by beta-N-acetylhexosaminidase: CFIO01_08240; hexosaminidase: CFIO01_03880, CFIO01_06216, CFIO01_12019.
* Uroporphyrinogen I <=> Coproporphyrinogen I. Uroporphyrinogen I <=> Coproporphyrinogen I + 4 CO2 (R04972, EC 4.1.1.37). Catalysed by uroporphyrinogen decarboxylase: CFIO01_01361.
* Heme <=> Cytochrome c. Cytochrome c <=> Apocytochrome c + Heme (R02480, EC 4.4.1.17). Catalysed by cytochrome c heme-lyase: CFIO01_01187, CFIO01_02578.
* Heme <=> Heme O. Heme + H2O + trans,trans-Farnesyl diphosphate <=> Heme O + Diphosphate (R07411, EC 2.5.1.141). Catalysed by heme o synthase: CFIO01_09415.
* Heme O <=> Heme A. Heme O + H2O + 2 Acceptor <=> Heme A + 2 Reduced acceptor (R07412, EC 1.17.99.9). Catalysed by heme a synthase: CFIO01_06366.
* L-Proline <=> Hydroxyproline. L-Proline + 2-Oxoglutarate + Oxygen <=> Hydroxyproline + Succinate + CO2 (R01252, EC 1.14.11.2). Catalysed by prolyl 4-hydroxylase: CFIO01_03067, CFIO01_04379, CFIO01_05452, CFIO01_12923, CFIO01_13290.
* Hydroxyproline <=> L-1-Pyrroline-3-hydroxy-5-carboxylate. Hydroxyproline + NAD+ <=> L-1-Pyrroline-3-hydroxy-5-carboxylate + NADH + H+ (R03291, EC 1.5.1.2). Catalysed by pyrroline-5-carboxylate reductase: CFIO01_05027, CFIO01_10591, CFIO01_13600.
* Hydroxyproline <=> L-1-Pyrroline-3-hydroxy-5-carboxylate. Hydroxyproline + NADP+ <=> L-1-Pyrroline-3-hydroxy-5-carboxylate + NADPH + H+ (R03293, EC 1.5.1.2). Catalysed by pyrroline-5-carboxylate reductase: CFIO01_05027, CFIO01_10591, CFIO01_13600.
* alpha-D-Ribose 1-phosphate <=> D-Ribose 5-phosphate (R01057, EC 5.4.2.2). Catalysed by phosphoglucomutase: CFIO01_02021.
* UMP <=> UTP. UTP + H2O <=> UMP + Diphosphate (R00662, EC 3.6.1.-). Catalysed by nucleoside triphosphate pyrophosphatase: CFIO01_08382.
* UMP <=> Uracil. UMP + Diphosphate <=> Uracil + 5-Phospho-alpha-D-ribose 1-diphosphate (R00966, EC 2.4.2.9). Catalysed by uracil phosphoribosyltransferase: CFIO01_01864, CFIO01_06904.
* UMP <=> Uridine. UTP + Uridine <=> UDP + UMP (R00967). Catalysed by uridine kinase: CFIO01_11561.
* UMP <=> Uridine. GTP + Uridine <=> GDP + UMP (R00968, EC 2.7.1.48). Catalysed by uridine kinase: CFIO01_11561.
* UMP <=> Uridine. ITP + Uridine <=> IDP + UMP (R00970). Catalysed by uridine kinase: CFIO01_11561.
* UMP <=> Uridine. dGTP + Uridine <=> dGDP + UMP (R01880). Catalysed by uridine kinase: CFIO01_11561.
* UMP <=> Uridine. dTTP + Uridine <=> dTDP + UMP (R02097). Catalysed by uridine kinase: CFIO01_11561.
* UMP <=> Uridine. dCTP + Uridine <=> dCDP + UMP (R02327). Catalysed by uridine kinase: CFIO01_11561.
* UMP <=> Uridine. dUTP + Uridine <=> dUDP + UMP (R02332). Catalysed by uridine kinase: CFIO01_11561.
* Riboflavin <=> FMN. FMN + H2O <=> Riboflavin + Orthophosphate (R00548, EC 3.1.3.2). Catalysed by acid phosphatase: CFIO01_00311, CFIO01_08535; low molecular weight phosphotyrosine protein phosphatase: CFIO01_03546.
* Thiamin diphosphate <=> Thiamin triphosphate. Thiamin diphosphate + ADP <=> Thiamin triphosphate + AMP (R11319, EC 2.7.4.3). Catalysed by adenylate kinase: CFIO01_07683.
* 1-Phosphatidyl-D-myo-inositol <=> Inositol 1-phosphate. 1-Phosphatidyl-D-myo-inositol + H2O <=> Inositol 1-phosphate + 1,2-Diacyl-sn-glycerol (R03332, EC 3.1.4.11, 4.6.1.13). Catalysed by 1-phosphatidylinositol phosphodiesterase: CFIO01_03094, CFIO01_12060; phosphatidylinositol phospholipase C, delta: CFIO01_06543, CFIO01_12327, CFIO01_12970.
* Inositol 1-phosphate <=> myo-Inositol. Inositol 1-phosphate + H2O <=> myo-Inositol + Orthophosphate (R01185, EC 3.1.3.25). Catalysed by myo-inositol-1(or 4)-monophosphatase: CFIO01_09603, CFIO01_13663.
* myo-Inositol <=> 2,4,6/3,5-Pentahydroxycyclohexanone. myo-Inositol + NAD+ <=> 2,4,6/3,5-Pentahydroxycyclohexanone + NADH + H+ (R01183, EC 1.1.1.18). Catalysed by myo-inositol 2-dehydrogenase / D-chiro-inositol 1-dehydrogenase: CFIO01_00865, CFIO01_02720, CFIO01_02848, CFIO01_07626, CFIO01_07628, CFIO01_13263.
* myo-Inositol + CDP-diacylglycerol <=> 1-Phosphatidyl-D-myo-inositol. CDP-diacylglycerol + myo-Inositol <=> CMP + 1-Phosphatidyl-D-myo-inositol (R01802, EC 2.7.8.11). Catalysed by CDP-diacylglycerol--inositol 3-phosphatidyltransferase: CFIO01_07479.
* 1-Phosphatidyl-D-myo-inositol <=> 1-Phosphatidyl-1D-myo-inositol 3-phosphate. ATP + 1-Phosphatidyl-D-myo-inositol <=> ADP + 1-Phosphatidyl-1D-myo-inositol 3-phosphate (R03362, EC 2.7.1.137). Catalysed by phosphatidylinositol 3-kinase: CFIO01_06883.
* 1-Phosphatidyl-D-myo-inositol <=> 1-Phosphatidyl-1D-myo-inositol 4-phosphate. 1-Phosphatidyl-1D-myo-inositol 4-phosphate + H2O <=> 1-Phosphatidyl-D-myo-inositol + Orthophosphate (R11680, EC 3.1.3.-). Catalysed by phosphatidylinositol 4-phosphatase: CFIO01_11265.
* 1-Phosphatidyl-1D-myo-inositol 4-phosphate <=> 1-Phosphatidyl-D-myo-inositol 4,5-bisphosphate. 1-Phosphatidyl-D-myo-inositol 4,5-bisphosphate + H2O <=> 1-Phosphatidyl-1D-myo-inositol 4-phosphate + Orthophosphate (R04404, EC 3.1.3.36). Catalysed by inositol polyphosphate 5-phosphatase INPP5B/F: CFIO01_04024; synaptojanin: CFIO01_06178.
* (GlcN)1 (Ino(acyl)-P)1 (Man)3 (EtN)1 (P)1 <=> (GlcN)1 (Ino(acyl)-P)1 (Man)4 (EtN)1 (P)1. Dolichyl phosphate D-mannose + G00149 <=> Dolichyl phosphate + G00140 (R07129, EC 2.4.1.-). Catalysed by GPI mannosyltransferase 4: CFIO01_13399.
* (GlcN)1 (Ino(acyl)-P)1 (Man)4 (EtN)1 (P)1 <=> (GlcN)1 (Ino(acyl)-P)1 (Man)4 (EtN)2 (P)2. Phosphatidylethanolamine + G00140 <=> 1,2-Diacyl-sn-glycerol + G00141 (R05923, EC 2.7.-.-). Catalysed by GPI ethanolamine phosphate transferase 2/3 subunit F: CFIO01_04490; GPI ethanolamine phosphate transferase 3 subunit O: CFIO01_12399.
* (GlcN)1 (Ino(acyl)-P)1 (Man)4 (EtN)2 (P)2 <=> (GlcN)1 (Ino(acyl)-P)1 (Man)4 (EtN)3 (P)3. Phosphatidylethanolamine + G00141 <=> 1,2-Diacyl-sn-glycerol + G00151 (R05924, EC 2.7.-.-). Catalysed by GPI ethanolamine phosphate transferase 2/3 subunit F: CFIO01_04490; ethanolamine phosphate transferase 2 subunit G: CFIO01_10769.
* Menaquinone <=> Menaquinol. Menaquinone + H+ + NADH <=> Menaquinol + NAD+ (R02964, EC 1.6.5.2). Catalysed by NAD(P)H dehydrogenase (quinone): CFIO01_06694.
* 4-Hydroxybenzoate <=> Benzoate. Benzoate + [Reduced NADPH---hemoprotein reductase] + Oxygen <=> 4-Hydroxybenzoate + [Oxidized NADPH---hemoprotein reductase] + H2O (R01295, EC 1.14.14.92). Catalysed by benzoate 4-monooxygenase: CFIO01_09741.
* 2-Polyprenyl-6-methoxyphenol <=> 2-Polyprenyl-6-methoxy-1,4-benzoquinone. 2-Polyprenyl-6-methoxyphenol + Oxygen <=> 2-Polyprenyl-6-methoxy-1,4-benzoquinone + H2O (R08773, EC 1.14.13.-). Catalysed by 4-hydroxy-3-polyprenylbenzoate 5-hydroxylase / 2-methoxy-6-polyprenylphenol 4-hydroxylase: CFIO01_04948.
* 2-Polyprenyl-6-methoxy-1,4-benzoquinone <=> 2-Polyprenyl-3-methyl-6-methoxy-1,4-benzoquinone. 2-Polyprenyl-6-methoxy-1,4-benzoquinone + S-Adenosyl-L-methionine <=> 2-Polyprenyl-3-methyl-6-methoxy-1,4-benzoquinone + S-Adenosyl-L-homocysteine (R08774). Catalysed by 2-methoxy-6-polyprenyl-1,4-benzoquinol methylase: CFIO01_08226.
* 2-Polyprenyl-3-methyl-6-methoxy-1,4-benzoquinone <=> 2-Polyprenyl-3-methyl-5-hydroxy-6-methoxy-1,4-benzoquinone. 2-Polyprenyl-3-methyl-6-methoxy-1,4-benzoquinone + Reduced acceptor + Oxygen <=> 2-Polyprenyl-3-methyl-5-hydroxy-6-methoxy-1,4-benzoquinone + Acceptor + H2O (R08775, EC 1.14.13.-). Catalysed by 3-demethoxyubiquinol 3-hydroxylase: CFIO01_04473.
* L-Homocysteine <=> L-Methionine. S-Methyl-L-methionine + L-Homocysteine <=> 2 L-Methionine (R11063, EC 2.1.1.10). Catalysed by homocysteine S-methyltransferase: CFIO01_12444.
* Sucrose <=> D-Glucose + D-Fructose. Sucrose + H2O <=> D-Fructose + D-Glucose (R00801, EC 3.2.1.10, 3.2.1.20, 3.2.1.26). Catalysed by oligo-1,6-glucosidase: CFIO01_02108, CFIO01_10281, CFIO01_11514; alpha-glucosidase: CFIO01_09950, CFIO01_13099; beta-fructofuranosidase: CFIO01_04699, CFIO01_07076, CFIO01_09658.
* alpha,alpha-Trehalose <=> D-Glucose. alpha,alpha-Trehalose + H2O <=> 2 D-Glucose (R00010, EC 3.2.1.28). Catalysed by alpha,alpha-trehalase: CFIO01_01420, CFIO01_11624.
* UDP-glucose <=> alpha,alpha'-Trehalose 6-phosphate. UDP-glucose + alpha-D-Glucose 6-phosphate <=> UDP + alpha,alpha'-Trehalose 6-phosphate (R02737, EC 2.4.1.15). Catalysed by trehalose 6-phosphate synthase: CFIO01_06453; trehalose 6-phosphate synthase/phosphatase: CFIO01_01692.
* alpha,alpha'-Trehalose 6-phosphate <=> alpha,alpha-Trehalose. alpha,alpha'-Trehalose 6-phosphate + H2O <=> alpha,alpha-Trehalose + Orthophosphate (R02778, EC 3.1.3.12). Catalysed by trehalose 6-phosphate synthase/phosphatase: CFIO01_01692.
* Cellulose <=> Cellobiose. Cellulose + H2O <=> Cellulose + Cellobiose (R02886, EC 3.2.1.91). Catalysed by cellulose 1,4-beta-cellobiosidase: CFIO01_00218, CFIO01_00807, CFIO01_00938, CFIO01_01717, CFIO01_07629; cellulose 1,4-beta-cellobiosidase: CFIO01_02598, CFIO01_06223, CFIO01_07048, CFIO01_08570.
* Cellobiose <=> D-Glucose. Cellobiose + H2O <=> 2 D-Glucose (R00306, EC 3.2.1.21). Catalysed by beta-glucosidase: CFIO01_05950, CFIO01_10780; beta-glucosidase: CFIO01_00082, CFIO01_00757, CFIO01_00873, CFIO01_01111, CFIO01_01196, CFIO01_01628, CFIO01_01695, CFIO01_02559, CFIO01_02723, CFIO01_03712, CFIO01_05739, CFIO01_05941, CFIO01_06238, CFIO01_07155, CFIO01_07830, CFIO01_07892, CFIO01_08242, CFIO01_08890, CFIO01_09352, CFIO01_10545, CFIO01_11641, CFIO01_12408, CFIO01_13195, CFIO01_13593.
* Cellulose <=> Cellodextrin. Cellulose + H2O <=> Cellulose + Cellodextrin (R11307, EC 3.2.1.4). Catalysed by endoglucanase: CFIO01_01371, CFIO01_02920, CFIO01_03167, CFIO01_03424, CFIO01_05568, CFIO01_06099, CFIO01_08588, CFIO01_09307, CFIO01_12042; cellulase: CFIO01_00283, CFIO01_04705.
* Cellodextrin <=> Cellobiose. Cellodextrin + (n-2) H2O <=> (n-2) D-Glucose + Cellobiose (R02887, EC 3.2.1.21). Catalysed by beta-glucosidase: CFIO01_05950, CFIO01_10780; beta-glucosidase: CFIO01_00082, CFIO01_00757, CFIO01_00873, CFIO01_01111, CFIO01_01196, CFIO01_01628, CFIO01_01695, CFIO01_02559, CFIO01_02723, CFIO01_03712, CFIO01_05739, CFIO01_05941, CFIO01_06238, CFIO01_07155, CFIO01_07830, CFIO01_07892, CFIO01_08242, CFIO01_08890, CFIO01_09352, CFIO01_10545, CFIO01_11641, CFIO01_12408, CFIO01_13195, CFIO01_13593.
* Cellodextrin <=> Cellobiose (R11308, EC 3.2.1.4, 3.2.1.91). Catalysed by endoglucanase: CFIO01_01371, CFIO01_02920, CFIO01_03167, CFIO01_03424, CFIO01_05568, CFIO01_06099, CFIO01_08588, CFIO01_09307, CFIO01_12042; cellulose 1,4-beta-cellobiosidase: CFIO01_00218, CFIO01_00807, CFIO01_00938, CFIO01_01717, CFIO01_07629; cellulase: CFIO01_00283, CFIO01_04705; cellulose 1,4-beta-cellobiosidase: CFIO01_02598, CFIO01_06223, CFIO01_07048, CFIO01_08570.
* UDP-glucose <=> 1,3-beta-D-Glucan. UDP-glucose + 1,3-beta-D-Glucan <=> UDP + 1,3-beta-D-Glucan (R03118, EC 2.4.1.34). Catalysed by 1,3-beta-glucan synthase: CFIO01_04038.
* 1,3-beta-D-Glucan <=> D-Glucose. 1,3-beta-D-Glucan + H2O <=> D-Glucose + 1,3-beta-D-Glucan (R00308, EC 3.2.1.39, 3.2.1.58). Catalysed by glucan endo-1,3-beta-D-glucosidase: CFIO01_01081, CFIO01_07828, CFIO01_11695; glucan 1,3-beta-glucosidase: CFIO01_01485, CFIO01_05300, CFIO01_09848, CFIO01_13000, CFIO01_13273.
* beta-D-Glucoside <=> D-Glucose. beta-D-Glucoside + H2O <=> D-Glucose + ROH (R03527, EC 3.2.1.21). Catalysed by beta-glucosidase: CFIO01_05950, CFIO01_10780; beta-glucosidase: CFIO01_00082, CFIO01_00757, CFIO01_00873, CFIO01_01111, CFIO01_01196, CFIO01_01628, CFIO01_01695, CFIO01_02559, CFIO01_02723, CFIO01_03712, CFIO01_05739, CFIO01_05941, CFIO01_06238, CFIO01_07155, CFIO01_07830, CFIO01_07892, CFIO01_08242, CFIO01_08890, CFIO01_09352, CFIO01_10545, CFIO01_11641, CFIO01_12408, CFIO01_13195, CFIO01_13593.
* D-Glucuronolactone <=> D-Glucarate. D-Glucuronolactone + NAD+ + 2 H2O <=> D-Glucarate + NADH + H+ (R02957, EC 1.2.1.3). Catalysed by aldehyde dehydrogenase (NAD+): CFIO01_00375, CFIO01_00877, CFIO01_01939, CFIO01_04319, CFIO01_06659, CFIO01_07712.
* D-Glucarate <=> 5-Dehydro-4-deoxy-D-glucarate. D-Glucarate <=> 5-Dehydro-4-deoxy-D-glucarate + H2O (R02752, EC 4.2.1.40). Catalysed by glucarate dehydratase: CFIO01_06253.
* D-Glucarate <=> 2-Dehydro-3-deoxy-D-glucarate. D-Glucarate <=> 2-Dehydro-3-deoxy-D-glucarate + H2O (R08056, EC 4.2.1.40). Catalysed by glucarate dehydratase: CFIO01_06253.
* L-Xylulose <=> L-Arabitol. L-Arabitol + NAD+ <=> L-Xylulose + NADH + H+ (R01903, EC 1.1.1.12). Catalysed by L-arabinitol 4-dehydrogenase: CFIO01_01301, CFIO01_09364, CFIO01_10670.
* L-Arabitol <=> L-Arabinose. L-Arabitol + NAD+ <=> L-Arabinose + NADH + H+ (R01758, EC 1.1.1.-). Catalysed by L-arabinose reductase: CFIO01_01165, CFIO01_03930.
* O-Succinyl-L-homoserine <=> 2-Oxobutanoate. O-Succinyl-L-homoserine + H2O <=> 2-Oxobutanoate + Succinate + Ammonia (R00999, EC 2.5.1.48). Catalysed by cystathionine gamma-synthase: CFIO01_10243, CFIO01_13309.
* O-Succinyl-L-homoserine <=> L-Homocysteine. O-Succinyl-L-homoserine + Hydrogen sulfide <=> L-Homocysteine + Succinate (R01288, EC 2.5.1.48). Catalysed by cystathionine gamma-synthase: CFIO01_10243, CFIO01_13309.
* Indole-3-acetaldehyde <=> Indole-3-acetate. Indole-3-acetaldehyde + NAD+ + H2O <=> Indole-3-acetate + NADH + H+ (R02678, EC 1.2.1.3). Catalysed by aldehyde dehydrogenase (NAD+): CFIO01_00375, CFIO01_00877, CFIO01_01939, CFIO01_04319, CFIO01_06659, CFIO01_07712.
* (Indol-3-yl)acetamide <=> Indole-3-acetate. (Indol-3-yl)acetamide + H2O <=> Indole-3-acetate + Ammonia (R03096, EC 3.5.1.4). Catalysed by amidase: CFIO01_01351, CFIO01_02609, CFIO01_05254, CFIO01_05937, CFIO01_06278, CFIO01_06394, CFIO01_07620, CFIO01_07700, CFIO01_07703, CFIO01_08652, CFIO01_10959, CFIO01_12677, CFIO01_12938.
* 3-Indoleacetonitrile <=> Indole-3-acetate. 3-Indoleacetonitrile + 2 H2O <=> Indole-3-acetate + Ammonia (R03093, EC 3.5.5.1). Catalysed by nitrilase: CFIO01_00812, CFIO01_01033, CFIO01_05593, CFIO01_06272, CFIO01_09230, CFIO01_12423.
* L-Formylkynurenine <=> Formylanthranilate. L-Formylkynurenine + H2O <=> Formylanthranilate + L-Alanine (R03936, EC 3.7.1.3). Catalysed by kynureninase: CFIO01_12865, CFIO01_12905.
* Formylanthranilate <=> Anthranilate. Formylanthranilate + H2O <=> Formate + Anthranilate (R00988, EC 3.5.1.9). Catalysed by kynurenine formamidase: CFIO01_06940.
* Anthranilate <=> L-Kynurenine. L-Kynurenine + H2O <=> Anthranilate + L-Alanine (R00987, EC 3.7.1.3). Catalysed by kynureninase: CFIO01_12865, CFIO01_12905.
* L-Kynurenine <=> 4-(2-Aminophenyl)-2,4-dioxobutanoate. L-Kynurenine + 2-Oxoglutarate <=> 4-(2-Aminophenyl)-2,4-dioxobutanoate + L-Glutamate (R01956, EC 2.6.1.7). Catalysed by kynurenine aminotransferase: CFIO01_07923.
* 3-Hydroxyanthranilate <=> Cinnavalininate. 2 3-Hydroxyanthranilate + 4 Oxygen <=> Cinnavalininate + 2 Superoxide + 2 Hydrogen peroxide + 2 H+ (R02670, EC 1.11.1.21, 1.11.1.6). Catalysed by catalase: CFIO01_04346, CFIO01_05921, CFIO01_12093, CFIO01_13562; catalase-peroxidase: CFIO01_00633, CFIO01_03772.
* Nicotinate D-ribonucleotide <=> Nicotinate. Nicotinate D-ribonucleotide + Diphosphate + ADP + Orthophosphate <=> Nicotinate + 5-Phospho-alpha-D-ribose 1-diphosphate + ATP + H2O + H+ (R01724, EC 6.3.4.21). Catalysed by nicotinate phosphoribosyltransferase: CFIO01_10291.
* Nicotinate D-ribonucleotide <=> Deamino-NAD+. Deamino-NAD+ + H2O <=> AMP + Nicotinate D-ribonucleotide (R03004, EC 3.6.1.22). Catalysed by NAD+ diphosphatase: CFIO01_12838.
* Nicotinate D-ribonucleotide <=> Nicotinate D-ribonucleoside. Nicotinate D-ribonucleotide + H2O <=> Nicotinate D-ribonucleoside + Orthophosphate (R03346, EC 3.1.3.-). Catalysed by IMP and pyridine-specific 5'-nucleotidase: CFIO01_08488; pyrimidine and pyridine-specific 5'-nucleotidase: CFIO01_00806, CFIO01_08467.
* Nicotinate D-ribonucleoside <=> Nicotinate. Nicotinate D-ribonucleoside + H2O <=> Nicotinate + D-Ribose (R10046, EC 3.2.2.3). Catalysed by uridine nucleosidase: CFIO01_11541.
* Nicotinate D-ribonucleotide <=> Nicotinate D-ribonucleoside. Nicotinate D-ribonucleotide + ADP <=> Nicotinate D-ribonucleoside + ATP (R03347, EC 2.7.1.173). Catalysed by nicotinamide/nicotinate riboside kinase: CFIO01_10181.
* NAD+ <=> NADP+. ATP + NAD+ <=> ADP + NADP+ (R00104, EC 2.7.1.23). Catalysed by NAD+ kinase: CFIO01_01431, CFIO01_06775.
* NAD+ <=> Nicotinamide. NAD+ + Histone N6-acetyl-L-lysine + H2O <=> Nicotinamide + Histone-L-lysine + O-Acetyl-ADP-ribose + H+ (R10633, EC 2.3.1.286). Catalysed by NAD-dependent protein deacetylase/lipoamidase sirtuin 4: CFIO01_11439; NAD-dependent protein deacetylase sirtuin 5: CFIO01_05138; NAD-dependent protein deacetylase sirtuin 6: CFIO01_05448.
* NAD+ <=> Nicotinamide. NAD+ + Protein N6-acetyl-L-lysine + H2O <=> Nicotinamide + Protein lysine + O-Acetyl-ADP-ribose + H+ (R10634, EC 2.3.1.286). Catalysed by NAD-dependent protein deacetylase/lipoamidase sirtuin 4: CFIO01_11439; NAD-dependent protein deacetylase sirtuin 5: CFIO01_05138; NAD-dependent protein deacetylase sirtuin 6: CFIO01_05448.
* NAD+ <=> NADP+. NADPH + NAD+ + H+ <=> NADP+ + NADH + H+ (R13176, EC 7.1.1.1). Catalysed by proton-translocating NAD(P)+ transhydrogenase: CFIO01_09540.
